One subsystem of S1SBMLmodel (csiharath/Mitocore_Calpainopathy), a genome-scale metabolic model of Homo sapiens: 8 reactions and 7 genes.

- NADP + D-Glucose 6-phosphate → H + NADPH + D-Glucono-1,5-lactone 6-phosphate in the cytosol. G6PDH2r beta-D-Glucose 6-phosphate + NADP+ --> D-Glucono-1,5-lactone 6-phosphate + NADPH + H+ (EC 1.1.1.49), encoded by G6PD.
- H2O + D-Glucono-1,5-lactone 6-phosphate → H + 6-Phospho-D-gluconate in the cytosol. PGL D-Glucono-1,5-lactone 6-phosphate + H2O --> 6-Phospho-D-gluconate (EC 3.1.1.31), encoded by PGLS.
- NADP + 6-Phospho-D-gluconate ⇌ NADPH + CO2 + D-Ribulose 5-phosphate in the cytosol. GND 6-Phospho-D-gluconate + NADP+ --> D-Ribulose 5-phosphate + CO2 + NADPH + H+ (EC 1.1.1.44), encoded by PGD.
- D-Ribose 5-phosphate ⇌ D-Ribulose 5-phosphate in the cytosol. RPI D-Ribose 5-phosphate --> D-Ribulose 5-phosphate (EC 5.3.1.6), encoded by RPIA.
- D-Ribulose 5-phosphate ⇌ D-Xylulose 5-phosphate in the cytosol. RPE D-Ribulose 5-phosphate --> D-Xylulose 5-phosphate (EC 5.1.3.1), encoded by RPEL1.
- D-Ribose 5-phosphate + D-Xylulose 5-phosphate ⇌ D-Glyceraldehyde 3-phosphate + Sedoheptulose 7-phosphate in the cytosol. TKT1 D-Ribose 5-phosphate + D-Xylulose 5-phosphate --> Sedoheptulose 7-phosphate + D-Glyceraldehyde 3-phosphate (EC 2.2.1.1), encoded by TKT.
- D-Glyceraldehyde 3-phosphate + Sedoheptulose 7-phosphate ⇌ D-Fructose 6-phosphate + D-Erythrose 4-phosphate in the cytosol. TALA Sedoheptulose 7-phosphate + D-Glyceraldehyde 3-phosphate --> D-Erythrose 4-phosphate + beta-D-Fructose 6-phosphate (EC 2.2.1.2), encoded by TALDO1.
- D-Xylulose 5-phosphate + D-Erythrose 4-phosphate ⇌ D-Glyceraldehyde 3-phosphate + D-Fructose 6-phosphate in the cytosol. TKT2 D-Erythrose 4-phosphate + D-Xylulose 5-phosphate --> beta-D-Fructose 6-phosphate + D-Glyceraldehyde 3-phosphate (EC 2.2.1.1), encoded by TKT.

Genes: G6PD, PGLS, PGD, RPIA, RPEL1, TKT, TALDO1

Subsystem: Pentose phosphate pathway